One subsystem of Model Exported from COBRA Toolbox (emilpaulitz/PCM), a genome-scale metabolic model of Arabidopsis thaliana: 3 reactions and 10 genes.

- Cysteine + Hydrogen cyanide <=> H+, proton + Hydrosulfide + 3-Cyano-L-alanine in the chloroplast. L-cysteine hydrogen-sulfide-lyase (adding HCN) (EC 4.4.1.9), encoded by Potri.002G160800 or Potri.014G086300. Rhea 17821, 17822; KEGG R03524; MetaNetX MNXR147877. Evidence and GPR from Uniprot or BRENDA
- H2O, water + 3-Cyano-L-alanine => L-Asparagine in the chloroplast. L-asparagine hydro-lyase (3-cyanoalanine-forming) (EC 3.5.5.4, 4.2.1.65), encoded by Potri.004G199600 or Potri.006G207700 or Potri.009G161001 or Potri.016G074200. Rhea 15385, 15386; KEGG R01267; MetaNetX MNXR106897. Evidence and GPR from Uniprot or BRENDA
- H2O, water + L-Asparagine => Ammonia + Aspartate in the chloroplast. L-asparagine amidohydrolase (EC 3.5.1.1, 3.5.1.38, 3.5.5.4), encoded by Potri.004G199600 or Potri.006G207700 or Potri.009G161001 or Potri.016G074200 or Potri.002G122900 or Potri.014G080600 or Potri.012G063400 or Potri.014G022900. Rhea 21016, 21017; KEGG R00485; MetaNetX MNXR192440. Evidence and GPR from Uniprot or BRENDA

Genes: Potri.004G199600, Potri.006G207700, Potri.009G161001, Potri.016G074200, Potri.002G122900, Potri.014G080600, Potri.012G063400, Potri.014G022900, Potri.002G160800, Potri.014G086300

Subsystem: Cyanoamino acid metabolism